A KEGG organism pathway
Organism: Candidatus Sodalis pierantonii (Prokaryotes > Bacteria > Enterobacteria > Sodalis)
The steps and any description are KEGG's general ones. This genome's genes are matched to them by orthology.

Reaction sequence 1:
1) L-Aspartate => 4-Phospho-L-aspartate. ATP + L-Aspartate <=> ADP + 4-Phospho-L-aspartate (R00480, EC 2.7.2.4). Catalysed by bifunctional aspartokinase / homoserine dehydrogenase 1: thrA (SOPEG_1355).
2) 4-Phospho-L-aspartate => L-Aspartate 4-semialdehyde. L-Aspartate 4-semialdehyde + Orthophosphate + NADP+ <=> 4-Phospho-L-aspartate + NADPH + H+ (R02291, EC 1.2.1.11). Catalysed by aspartate-semialdehyde dehydrogenase: asd (SOPEG_0311).
3) L-Aspartate 4-semialdehyde => (2S,4S)-4-Hydroxy-2,3,4,5-tetrahydrodipicolinate. L-Aspartate 4-semialdehyde + Pyruvate <=> (2S,4S)-4-Hydroxy-2,3,4,5-tetrahydrodipicolinate + H2O (R10147, EC 4.3.3.7). Catalysed by 4-hydroxy-tetrahydrodipicolinate synthase: dapA (SOPEG_3016).
4) (2S,4S)-4-Hydroxy-2,3,4,5-tetrahydrodipicolinate => 2,3,4,5-Tetrahydrodipicolinate. 2,3,4,5-Tetrahydrodipicolinate + NAD+ + H2O <=> (2S,4S)-4-Hydroxy-2,3,4,5-tetrahydrodipicolinate + NADH + H+ (R04198, EC 1.17.1.8). Catalysed by 4-hydroxy-tetrahydrodipicolinate reductase: dapB (SOPEG_1373). Alternatively: 2,3,4,5-Tetrahydrodipicolinate + NADP+ + H2O <=> (2S,4S)-4-Hydroxy-2,3,4,5-tetrahydrodipicolinate + NADPH + H+ (R04199, EC 1.17.1.8). Catalysed by 4-hydroxy-tetrahydrodipicolinate reductase: dapB.
5) 2,3,4,5-Tetrahydrodipicolinate => N-Succinyl-2-L-amino-6-oxoheptanedioate. Succinyl-CoA + 2,3,4,5-Tetrahydrodipicolinate + H2O <=> CoA + N-Succinyl-2-L-amino-6-oxoheptanedioate (R04365, EC 2.3.1.117). Catalysed by 2,3,4,5-tetrahydropyridine-2,6-dicarboxylate N-succinyltransferase: dapD (SOPEG_3402).
6) N-Succinyl-2-L-amino-6-oxoheptanedioate => N-Succinyl-LL-2,6-diaminoheptanedioate. N-Succinyl-LL-2,6-diaminoheptanedioate + 2-Oxoglutarate <=> N-Succinyl-2-L-amino-6-oxoheptanedioate + L-Glutamate (R04475, EC 2.6.1.17). Catalysed by acetylornithine/N-succinyldiaminopimelate aminotransferase: argD (SOPEG_0257).
7) N-Succinyl-LL-2,6-diaminoheptanedioate => LL-2,6-Diaminoheptanedioate. N-Succinyl-LL-2,6-diaminoheptanedioate + H2O <=> Succinate + LL-2,6-Diaminoheptanedioate (R02734, EC 3.5.1.18). Catalysed by succinyl-diaminopimelate desuccinylase: dapE (SOPEG_3005).
8) LL-2,6-Diaminoheptanedioate <=> meso-2,6-Diaminoheptanedioate (R02735, EC 5.1.1.7). Catalysed by diaminopimelate epimerase: dapF (SOPEG_0330).
9) meso-2,6-Diaminoheptanedioate => L-Lysine. meso-2,6-Diaminoheptanedioate <=> L-Lysine + CO2 (R00451, EC 4.1.1.20). Catalysed by diaminopimelate decarboxylase: lysA (SOPEG_3459).

Reaction sequence 2:
1) Phosphoenolpyruvate + D-Erythrose 4-phosphate => 2-Dehydro-3-deoxy-D-arabino-heptonate 7-phosphate. Phosphoenolpyruvate + D-Erythrose 4-phosphate + H2O <=> 2-Dehydro-3-deoxy-D-arabino-heptonate 7-phosphate + Orthophosphate (R01826, EC 2.5.1.54). Catalysed by 3-deoxy-7-phosphoheptulonate synthase: aroF (SOPEG_0747).
2) 2-Dehydro-3-deoxy-D-arabino-heptonate 7-phosphate => 3-Dehydroquinate. 2-Dehydro-3-deoxy-D-arabino-heptonate 7-phosphate <=> 3-Dehydroquinate + Orthophosphate (R03083, EC 4.2.3.4). Catalysed by 3-dehydroquinate synthase: aroB (SOPEG_0273).
3) 3-Dehydroquinate => 3-Dehydroshikimate. 3-Dehydroquinate <=> 3-Dehydroshikimate + H2O (R03084, EC 4.2.1.10). Catalysed by 3-dehydroquinate dehydratase II: aroQ (SOPEG_3693).
4) 3-Dehydroshikimate => Shikimate. Shikimate + NADP+ <=> 3-Dehydroshikimate + NADPH + H+ (R02413, EC 1.1.1.25). Catalysed by shikimate dehydrogenase: aroE (SOPEG_0352).
5) Shikimate => Shikimate 3-phosphate. ATP + Shikimate <=> ADP + Shikimate 3-phosphate (R02412, EC 2.7.1.71). Catalysed by shikimate kinase: aroK (SOPEG_0274), aroL1 (SOPEG_0820), aroL2 (SOPEG_3182).
6) Shikimate 3-phosphate => 5-O-(1-Carboxyvinyl)-3-phosphoshikimate. Phosphoenolpyruvate + Shikimate 3-phosphate <=> Orthophosphate + 5-O-(1-Carboxyvinyl)-3-phosphoshikimate (R03460, EC 2.5.1.19). Catalysed by 3-phosphoshikimate 1-carboxyvinyltransferase: aroA (SOPEG_2046).
7) 5-O-(1-Carboxyvinyl)-3-phosphoshikimate => Chorismate. 5-O-(1-Carboxyvinyl)-3-phosphoshikimate <=> Chorismate + Orthophosphate (R01714, EC 4.2.3.5). Catalysed by chorismate synthase: aroC (SOPEG_2888).

Reaction sequence 3:
1) Glycerone phosphate <=> D-Glyceraldehyde 3-phosphate. D-Glyceraldehyde 3-phosphate <=> Glycerone phosphate (R01015, EC 5.3.1.1). Catalysed by triosephosphate isomerase (TIM): tpiA (SOPEG_0911).
2) D-Glyceraldehyde 3-phosphate <=> 3-Phospho-D-glyceroyl phosphate. D-Glyceraldehyde 3-phosphate + Orthophosphate + NAD+ <=> 3-Phospho-D-glyceroyl phosphate + NADH + H+ (R01061, EC 1.2.1.12). Catalysed by glyceraldehyde 3-phosphate dehydrogenase (phosphorylating): gapA (SOPEG_1465).
3) 3-Phospho-D-glyceroyl phosphate <=> 3-Phospho-D-glycerate. ATP + 3-Phospho-D-glycerate <=> ADP + 3-Phospho-D-glyceroyl phosphate (R01512, EC 2.7.2.3). Catalysed by phosphoglycerate kinase: pgk (SOPEG_3887).
4) 3-Phospho-D-glycerate <=> 2-Phospho-D-glycerate. 2-Phospho-D-glycerate <=> 3-Phospho-D-glycerate (R01518, EC 5.4.2.11). Catalysed by 2,3-bisphosphoglycerate-dependent phosphoglycerate mutase: gpmA (SOPEG_0483).
5) 2-Phospho-D-glycerate <=> Phosphoenolpyruvate. 2-Phospho-D-glycerate <=> Phosphoenolpyruvate + H2O (R00658, EC 4.2.1.11). Catalysed by enolase 1/2/3: eno (SOPEG_1012).
6) Phosphoenolpyruvate => Pyruvate. ATP + Pyruvate <=> ADP + Phosphoenolpyruvate (R00200, EC 2.7.1.40). Catalysed by pyruvate kinase: pykF (SOPEG_2377), pykA (SOPEG_2574).

Reaction sequence 4:
1) L-Aspartate => 4-Phospho-L-aspartate. Reaction R00480 (thrA), as in step 1 of reaction sequence 1.
2) 4-Phospho-L-aspartate => L-Aspartate 4-semialdehyde. Reaction R02291 (asd), as in step 2 of reaction sequence 1.
3) L-Aspartate 4-semialdehyde => L-Homoserine. L-Homoserine + NAD+ <=> L-Aspartate 4-semialdehyde + NADH + H+ (R01773, EC 1.1.1.3). Catalysed by bifunctional aspartokinase / homoserine dehydrogenase 1: thrA. Alternatively: L-Homoserine + NADP+ <=> L-Aspartate 4-semialdehyde + NADPH + H+ (R01775, EC 1.1.1.3). Catalysed by bifunctional aspartokinase / homoserine dehydrogenase 1: thrA.
4) L-Homoserine => O-Phospho-L-homoserine. ATP + L-Homoserine <=> ADP + O-Phospho-L-homoserine (R01771, EC 2.7.1.39). Catalysed by homoserine kinase: thrB (SOPEG_1356).
5) O-Phospho-L-homoserine => L-Threonine. O-Phospho-L-homoserine + H2O <=> L-Threonine + Orthophosphate (R01466, EC 4.2.3.1). Catalysed by threonine synthase: thrC (SOPEG_1357).

Reaction sequence 5:
1) L-Glutamate => N-Acetyl-L-glutamate. Acetyl-CoA + L-Glutamate <=> CoA + N-Acetyl-L-glutamate (R00259, EC 2.3.1.1). Catalysed by amino-acid N-acetyltransferase: argA (SOPEG_3431).
2) N-Acetyl-L-glutamate => N-Acetyl-L-glutamate 5-phosphate. ATP + N-Acetyl-L-glutamate <=> ADP + N-Acetyl-L-glutamate 5-phosphate (R02649, EC 2.7.2.8). Catalysed by acetylglutamate kinase: argB (SOPEG_2699).
3) N-Acetyl-L-glutamate 5-phosphate => N-Acetyl-L-glutamate 5-semialdehyde. N-Acetyl-L-glutamate 5-semialdehyde + Orthophosphate + NADP+ <=> N-Acetyl-L-glutamate 5-phosphate + NADPH + H+ (R03443, EC 1.2.1.38). Catalysed by N-acetyl-gamma-glutamyl-phosphate reductase: argC (SOPEG_2698).
4) N-Acetyl-L-glutamate 5-semialdehyde => N-Acetylornithine. N-Acetylornithine + 2-Oxoglutarate <=> N-Acetyl-L-glutamate 5-semialdehyde + L-Glutamate (R02283, EC 2.6.1.11). Catalysed by acetylornithine/N-succinyldiaminopimelate aminotransferase: argD.
5) N-Acetylornithine => L-Ornithine. N-Acetylornithine + H2O <=> Acetate + L-Ornithine (R00669, EC 3.5.1.16). Catalysed by acetylornithine deacetylase: argE (SOPEG_2697).

Reaction sequence 6:
1) D-Fructose 6-phosphate + D-Glyceraldehyde 3-phosphate <=> D-Erythrose 4-phosphate + D-Xylulose 5-phosphate (R01067, EC 2.2.1.1). Catalysed by transketolase: tktA (SOPEG_2991).
2) D-Erythrose 4-phosphate + D-Fructose 6-phosphate <=> Sedoheptulose 7-phosphate + D-Glyceraldehyde 3-phosphate. Sedoheptulose 7-phosphate + D-Glyceraldehyde 3-phosphate <=> D-Erythrose 4-phosphate + D-Fructose 6-phosphate (R08575, EC 2.2.1.2). Catalysed by transaldolase: talA (SOPEG_2990).
3) Sedoheptulose 7-phosphate + D-Glyceraldehyde 3-phosphate <=> D-Ribose 5-phosphate + D-Xylulose 5-phosphate (R01641, EC 2.2.1.1). Catalysed by transketolase: tktA.
4) D-Xylulose 5-phosphate <=> D-Ribulose 5-phosphate. D-Ribulose 5-phosphate <=> D-Xylulose 5-phosphate (R01529, EC 5.1.3.1). Catalysed by ribulose-phosphate 3-epimerase: rpe (SOPEG_0270).
5) D-Ribulose 5-phosphate <=> D-Ribose 5-phosphate. D-Ribose 5-phosphate <=> D-Ribulose 5-phosphate (R01056, EC 5.3.1.6). Catalysed by ribose 5-phosphate isomerase A: rpiA (SOPEG_3893).

Reaction sequence 7:
1) 3-Phospho-D-glycerate <=> 3-Phosphonooxypyruvate. 3-Phospho-D-glycerate + NAD+ <=> 3-Phosphonooxypyruvate + NADH + H+ (R01513, EC 1.1.1.95). Catalysed by D-3-phosphoglycerate dehydrogenase / 2-oxoglutarate reductase: serA (SOPEG_3894).
2) 3-Phosphonooxypyruvate <=> O-Phospho-L-serine. O-Phospho-L-serine + 2-Oxoglutarate <=> 3-Phosphonooxypyruvate + L-Glutamate (R04173, EC 2.6.1.52). Catalysed by phosphoserine aminotransferase: serC (SOPEG_2045).
3) O-Phospho-L-serine => L-Serine. O-Phospho-L-serine + H2O <=> L-Serine + Orthophosphate (R00582, EC 3.1.3.3). Catalysed by phosphoserine phosphatase: serB (SOPEG_1282).

Reaction sequence 8:
1) Carbamoyl phosphate + L-Ornithine => L-Citrulline. Carbamoyl phosphate + L-Ornithine <=> Orthophosphate + L-Citrulline (R01398, EC 2.1.3.3). Catalysed by ornithine carbamoyltransferase: argI (SOPEG_2117).
2) L-Citrulline + L-Aspartate => N-(L-Arginino)succinate. ATP + L-Citrulline + L-Aspartate <=> AMP + Diphosphate + N-(L-Arginino)succinate (R01954, EC 6.3.4.5). Catalysed by argininosuccinate synthase: argG (SOPEG_2329).
3) N-(L-Arginino)succinate => L-Arginine + Fumarate. N-(L-Arginino)succinate <=> Fumarate + L-Arginine (R01086, EC 4.3.2.1). Catalysed by argininosuccinate lyase: argH (SOPEG_2700).

Reaction sequence 9:
1) L-Serine => O-Acetyl-L-serine. L-Serine + Acetyl-CoA <=> O-Acetyl-L-serine + CoA (R00586, EC 2.3.1.30). Catalysed by serine O-acetyltransferase: cysE (SOPEG_0898).
2) O-Acetyl-L-serine + Hydrogen sulfide => L-Cysteine. O-Acetyl-L-serine + Hydrogen sulfide <=> L-Cysteine + Acetate (R00897, EC 2.5.1.47). Catalysed by cysteine synthase: cysK (SOPEG_2972), SOPEG_3999, SOPEG_4042.

Reaction sequence 10 (genes listed for only part of it):
1) Pyruvate => (S)-2-Acetolactate. (S)-2-Acetolactate + CO2 <=> 2 Pyruvate (R00226, EC 2.2.1.6). Catalysed by acetolactate synthase I/III small subunit: ilvH (SOPEG_2079); acetolactate synthase II small subunit: ilvM (SOPEG_0394).
2) (S)-2-Acetolactate <=> 3-Hydroxy-3-methyl-2-oxobutanoic acid (R05071, EC 1.1.1.86). Catalysed by ketol-acid reductoisomerase: ilvC (SOPEG_0389).
3) 3-Hydroxy-3-methyl-2-oxobutanoic acid => (R)-2,3-Dihydroxy-3-methylbutanoate. (R)-2,3-Dihydroxy-3-methylbutanoate + NADP+ <=> 3-Hydroxy-3-methyl-2-oxobutanoic acid + NADPH + H+ (R04440, EC 1.1.1.86). Catalysed by ketol-acid reductoisomerase: ilvC.
* Alternative to steps 2-3: (S)-2-Acetolactate => (R)-2,3-Dihydroxy-3-methylbutanoate. (R)-2,3-Dihydroxy-3-methylbutanoate + NADP+ <=> (S)-2-Acetolactate + NADPH + H+ (R04439, EC 1.1.1.86). Catalysed by ketol-acid reductoisomerase: ilvC.
4) (R)-2,3-Dihydroxy-3-methylbutanoate => 3-Methyl-2-oxobutanoic acid. Reaction R04441. No gene is listed for this step.
5) 3-Methyl-2-oxobutanoic acid <=> L-Valine. L-Valine + 2-Oxoglutarate <=> 3-Methyl-2-oxobutanoic acid + L-Glutamate (R01214, EC 2.6.1.42). Catalysed by branched-chain amino acid aminotransferase: ilvE (SOPEG_0393).
6) New starting compound: 2-Oxobutanoate => (S)-2-Aceto-2-hydroxybutanoate. Pyruvate + 2-Oxobutanoate <=> (S)-2-Aceto-2-hydroxybutanoate + CO2 (R08648, EC 2.2.1.6). Catalysed by acetolactate synthase I/III small subunit: ilvH; acetolactate synthase II small subunit: ilvM.
7) (S)-2-Aceto-2-hydroxybutanoate <=> (R)-3-Hydroxy-3-methyl-2-oxopentanoate (R05069, EC 1.1.1.86). Catalysed by ketol-acid reductoisomerase: ilvC.
8) (R)-3-Hydroxy-3-methyl-2-oxopentanoate => (R)-2,3-Dihydroxy-3-methylpentanoate. (R)-2,3-Dihydroxy-3-methylpentanoate + NADP+ <=> (R)-3-Hydroxy-3-methyl-2-oxopentanoate + NADPH + H+ (R05068, EC 1.1.1.86). Catalysed by ketol-acid reductoisomerase: ilvC.
9) (R)-2,3-Dihydroxy-3-methylpentanoate => (S)-3-Methyl-2-oxopentanoic acid. Reaction R05070. No gene is listed for this step.
10) (S)-3-Methyl-2-oxopentanoic acid <=> L-Isoleucine. L-Isoleucine + 2-Oxoglutarate <=> (S)-3-Methyl-2-oxopentanoic acid + L-Glutamate (R02199, EC 2.6.1.42). Catalysed by branched-chain amino acid aminotransferase: ilvE.

Reaction sequence 11:
1) Chorismate <=> Prephenate (R01715, EC 5.4.99.5). Catalysed by chorismate mutase / prephenate dehydratase: pheA (SOPEG_0749); chorismate mutase / prephenate dehydrogenase: tyrA (SOPEG_0748).
2) Prephenate => Phenylpyruvate. Prephenate <=> Phenylpyruvate + H2O + CO2 (R01373, EC 4.2.1.51, 4.2.1.91). Catalysed by cyclohexadienyl dehydratase: pheC (SOPEG_3261); chorismate mutase / prephenate dehydratase: pheA.
3) Phenylpyruvate => L-Phenylalanine. L-Phenylalanine + 2-Oxoglutarate <=> Phenylpyruvate + L-Glutamate (R00694, EC 2.6.1.1). Catalysed by aspartate aminotransferase: SOPEG_1701; aspartate aminotransferase: aspC1 (SOPEG_1632).

Reaction sequence 12:
1) Chorismate => Prephenate. Reaction R01715 (pheA, tyrA), as in step 1 of reaction sequence 11.
2) Prephenate => 3-(4-Hydroxyphenyl)pyruvate. Prephenate + NAD+ <=> 3-(4-Hydroxyphenyl)pyruvate + CO2 + NADH + H+ (R01728, EC 1.3.1.12). Catalysed by chorismate mutase / prephenate dehydrogenase: tyrA.
3) 3-(4-Hydroxyphenyl)pyruvate => L-Tyrosine. L-Tyrosine + 2-Oxoglutarate <=> 3-(4-Hydroxyphenyl)pyruvate + L-Glutamate (R00734, EC 2.6.1.1). Catalysed by aspartate aminotransferase: SOPEG_1701; aspartate aminotransferase: aspC1.

Reaction sequence 13 (genes listed for only part of it):
1) D-Ribulose 5-phosphate + Formaldehyde <=> D-arabino-Hex-3-ulose 6-phosphate. Reaction R05338. No gene is listed for this step.
2) D-arabino-Hex-3-ulose 6-phosphate <=> D-Fructose 6-phosphate. Reaction R05339. No gene is listed for this step.
3) D-Fructose 6-phosphate <=> D-Fructose 1,6-bisphosphate. ATP + D-Fructose 6-phosphate <=> ADP + D-Fructose 1,6-bisphosphate (R00756, EC 2.7.1.11). Catalysed by 6-phosphofructokinase 1: pfkA (SOPEG_0909).
4) D-Fructose 1,6-bisphosphate <=> D-Glyceraldehyde 3-phosphate. D-Fructose 1,6-bisphosphate <=> Glycerone phosphate + D-Glyceraldehyde 3-phosphate (R01068, EC 4.1.2.13). Catalysed by fructose-bisphosphate aldolase, class II: SOPEG_0342, fba (SOPEG_3888).

Reaction sequence 14 (genes listed for only part of it):
1) Oxaloacetate + Acetyl-CoA => Citrate. Citrate + CoA <=> Acetyl-CoA + H2O + Oxaloacetate (R00351, EC 2.3.3.1). Catalysed by citrate synthase: gltA (SOPEG_0686).
2) Citrate => Isocitrate. Reaction R01325 then R01900 or R01324. No gene is listed for this step.
3) Isocitrate => 2-Oxoglutarate. Isocitrate + NADP+ <=> Oxalosuccinate + NADPH + H+ (R01899, EC 1.1.1.42). Catalysed by isocitrate dehydrogenase: icd (SOPEG_3963). Then: Oxalosuccinate <=> 2-Oxoglutarate + CO2 (R00268, EC 1.1.1.42). Catalysed by isocitrate dehydrogenase: icd. Alternatively: Isocitrate + NADP+ <=> 2-Oxoglutarate + CO2 + NADPH + H+ (R00267, EC 1.1.1.42). Catalysed by isocitrate dehydrogenase: icd.

Further reactions:
* O-Succinyl-L-homoserine => L-Cystathionine. O-Succinyl-L-homoserine + L-Cysteine <=> L-Cystathionine + Succinate (R03260, EC 2.5.1.48). Catalysed by cystathionine gamma-synthase: metB (SOPEG_2693).
* N-Acetyl-L-citrulline => L-Citrulline. N-Acetyl-L-citrulline + H2O <=> Acetate + L-Citrulline (R09107, EC 3.5.1.16). Catalysed by acetylornithine deacetylase: argE.
* L-Methionine => S-Adenosyl-L-methionine. Orthophosphate + Diphosphate + S-Adenosyl-L-methionine <=> ATP + L-Methionine + H2O (R00177, EC 2.5.1.6). Catalysed by S-adenosylmethionine synthetase: metK (SOPEG_3883).
* Indoleglycerol phosphate => L-Tryptophan. L-Serine + Indoleglycerol phosphate <=> L-Tryptophan + D-Glyceraldehyde 3-phosphate + H2O (R02722, EC 4.2.1.20). Catalysed by tryptophan synthase alpha chain: trpA (SOPEG_2521).
* (S)-1-Pyrroline-5-carboxylate => L-Proline. L-Proline + NADP+ <=> (S)-1-Pyrroline-5-carboxylate + NADPH + H+ (R01251, EC 1.5.1.2). Catalysed by pyrroline-5-carboxylate reductase: proC (SOPEG_3864).
* (R)-2-Methylmalate => 2-Methylmaleate. (R)-2-Methylmalate <=> 2-Methylmaleate + H2O (R03896, EC 4.2.1.35). Catalysed by 3-isopropylmalate/(R)-2-methylmalate dehydratase small subunit: leuD (SOPEG_2084).
* 2-Methylmaleate => D-erythro-3-Methylmalate. 2-Methylmaleate + H2O <=> D-erythro-3-Methylmalate (R03898, EC 4.2.1.35). Catalysed by 3-isopropylmalate/(R)-2-methylmalate dehydratase small subunit: leuD.
* D-erythro-3-Methylmalate => 2-Oxobutanoate. 2-Oxobutanoate + CO2 + NADH + H+ <=> D-erythro-3-Methylmalate + NAD+ (R00994, EC 1.1.1.85). Catalysed by 3-isopropylmalate dehydrogenase: leuB (SOPEG_2082).
* L-Arogenate => L-Phenylalanine. L-Arogenate <=> L-Phenylalanine + H2O + CO2 (R00691, EC 4.2.1.51, 4.2.1.91). Catalysed by cyclohexadienyl dehydratase: pheC; chorismate mutase / prephenate dehydratase: pheA.
* D-Ribose 5-phosphate => 5-Phospho-alpha-D-ribose 1-diphosphate. ATP + D-Ribose 5-phosphate <=> AMP + 5-Phospho-alpha-D-ribose 1-diphosphate (R01049, EC 2.7.6.1). Catalysed by ribose-phosphate pyrophosphokinase: prs (SOPEG_2484).
* alpha-Isopropylmalate => (2R,3S)-3-Isopropylmalate. (2R,3S)-3-Isopropylmalate <=> alpha-Isopropylmalate (R10170, EC 4.2.1.33). Catalysed by 3-isopropylmalate/(R)-2-methylmalate dehydratase small subunit: leuD.
* (2R,3S)-3-Isopropylmalate => 4-Methyl-2-oxopentanoate. (2R,3S)-3-Isopropylmalate + NAD+ <=> 4-Methyl-2-oxopentanoate + CO2 + NADH + H+ (R10052, EC 1.1.1.85). Catalysed by 3-isopropylmalate dehydrogenase: leuB.
* L-Aspartate <=> Oxaloacetate. L-Aspartate + 2-Oxoglutarate <=> Oxaloacetate + L-Glutamate (R00355, EC 2.6.1.1). Catalysed by aspartate aminotransferase: SOPEG_1701; aspartate aminotransferase: aspC1.
* L-Aspartate => L-Asparagine. ATP + L-Aspartate + L-Glutamine + H2O <=> AMP + Diphosphate + L-Asparagine + L-Glutamate (R00578, EC 6.3.5.4). Catalysed by asparagine synthase (glutamine-hydrolysing): asnB (SOPEG_0668).
* L-Glutamate => L-Glutamine. ATP + L-Glutamate + Ammonia <=> ADP + Orthophosphate + L-Glutamine (R00253, EC 6.3.1.2). Catalysed by glutamine synthetase: glnA (SOPEG_3351).
* L-Glutamine => L-Glutamate. 2 L-Glutamate + NADP+ <=> L-Glutamine + 2-Oxoglutarate + NADPH + H+ (R00114, EC 1.4.1.13). Catalysed by glutamate synthase (NADPH) small chain: gltD (SOPEG_0178).
* Glycine <=> L-Serine. 5,10-Methylenetetrahydrofolate + Glycine + H2O <=> Tetrahydrofolate + L-Serine (R00945, EC 2.1.2.1). Catalysed by glycine hydroxymethyltransferase: glyA (SOPEG_3118).
* L-Serine => Pyruvate. L-Serine <=> Pyruvate + Ammonia (R00220, EC 4.3.1.17). Catalysed by L-serine dehydratase: sdaA (SOPEG_1672).
* (S)-1-Pyrroline-5-carboxylate => L-Proline. L-Proline + NAD+ <=> (S)-1-Pyrroline-5-carboxylate + NADH + H+ (R01248, EC 1.5.1.2). Catalysed by pyrroline-5-carboxylate reductase: proC.
* O-Phospho-L-serine => L-Cysteine. O-Phospho-L-serine + Hydrogen sulfide <=> L-Cysteine + Orthophosphate (R07274, EC 2.5.1.47). Catalysed by cysteine synthase: cysK, SOPEG_3999, SOPEG_4042.
* L-Leucine <=> 4-Methyl-2-oxopentanoate. L-Leucine + 2-Oxoglutarate <=> 4-Methyl-2-oxopentanoate + L-Glutamate (R01090, EC 2.6.1.42). Catalysed by branched-chain amino acid aminotransferase: ilvE.

Name of this pathway: Biosynthesis of amino acids - Candidatus Sodalis pierantonii
KEGG pathway pes01230
Class: Pathway map

Modules complete in this genome:
* Serine biosynthesis, glycerate-3P => serine (M00020)
* Cysteine biosynthesis, serine => cysteine (M00021)
* Shikimate pathway, phosphoenolpyruvate + erythrose-4P => chorismate (M00022)
* Ornithine biosynthesis, glutamate => ornithine (M00028)
* Glycolysis, core module involving three-carbon compounds (M00002)
* PRPP biosynthesis, ribose-5P => PRPP (M00005)
* Pentose phosphate pathway, non-oxidative phase, fructose-6P => ribose-5P (M00007)
* Lysine biosynthesis, succinyl-DAP pathway, aspartate => lysine (M00016)
* Threonine biosynthesis, aspartate => homoserine => threonine (M00018)
* Arginine biosynthesis, ornithine => arginine (M00844)
